AGORA2 Carnobacterium maltaricum LMA28: Terpenoid backbone biosynthesis
Organism: Carnobacterium maltaricum LMA28
8 reactions and 11 genes.
Reactions are grouped by the subsystem they have in other AGORA2 strains.

- 1-deoxy-D-xylulose 5-phosphate + proton + Nicotinamide adenine dinucleotide phosphate - reduced ⇌ 2-C-methyl-D-erythritol 4-phosphate + Nicotinamide adenine dinucleotide phosphate in the cytoplasm. 1-deoxy-D-xylulose reductoisomerase, reversible (EC 1.1.1.267), encoded by BN424_RS09045.
- 2-C-methyl-D-erythritol 4-phosphate + CTP + proton → 4-(cytidine 5-diphospho)-2-C-methyl-D-erythritol + Diphosphate in the cytoplasm. 2-C-methyl-D-erythritol 4-phosphate cytidylyltransferase (EC 2.7.7.60), encoded by BN424_RS16445 or BN424_RS13325 or BN424_RS17615 or BN424_RS17870 or BN424_RS17575.
- 4-(cytidine 5-diphospho)-2-C-methyl-D-erythritol + ATP → 2-phospho-4-(cytidine 5-diphospho)-2-C-methyl-D-erythritol + ADP + proton in the cytoplasm. 4-(cytidine 5-diphospho)-2-C-methyl-D-erythritol kinase (EC 2.7.1.148), encoded by BN424_RS01820.
- 2-phospho-4-(cytidine 5-diphospho)-2-C-methyl-D-erythritol → 2-C-methyl-D-erythritol 2,4-cyclodiphosphate + CMP in the cytoplasm. 2-C-methyl-D-erythritol 2,4-cyclodiphosphate synthase (EC 4.6.1.12), encoded by BN424_RS16440.
- 2-trans,6-trans,10-trans-geranylgeranyl diphosphate(3-) + Isopentenyl diphosphate → all-trans-Pentaprenyl diphosphate + Diphosphate in the cytoplasm. geranylgeranyltranstransferase (EC 2.5.1.81), encoded by BN424_RS04200 or BN424_RS16385 or BN424_RS16380.
- Isopentenyl diphosphate + all-trans-Pentaprenyl diphosphate → all-trans-Hexaprenyl diphosphate + Diphosphate in the cytoplasm. trans-pentaprenyltranstransferase (EC 2.5.1.90), encoded by BN424_RS04200 or BN424_RS16385 or BN424_RS16380.
- all-trans-Hexaprenyl diphosphate + Isopentenyl diphosphate → all-trans-Heptaprenyl diphosphate + Diphosphate in the cytoplasm. trans-hexaprenyltranstransferase (EC 2.5.1.30), encoded by (BN424_RS16385 or BN424_RS04200) and BN424_RS16380.
- all-trans-Heptaprenyl diphosphate + Isopentenyl diphosphate → all-trans-Octaprenyl diphosphate + Diphosphate in the cytoplasm. all-trans-Heptaprenyltransferase (EC 2.5.1.90), no gene assigned.